A KEGG organism pathway
Organism: Butyrate-producing bacterium SS3/4 (Prokaryotes > Bacteria > Clostridia > unclassified Eubacteriales)
Genes are placed on KEGG's reference pathway by orthology. The organism may not use every step.

Reaction sequence 1:
(1) Pyruvate => (S)-2-Acetolactate. (S)-2-Acetolactate + CO2 <=> 2 Pyruvate (R00226, EC 2.2.1.6). Catalysed by acetolactate synthase I/II/III large subunit: CK3_13760, CK3_34530, CK3_34740; acetolactate synthase I/III small subunit: CK3_34540, CK3_34730.
(2) (S)-2-Acetolactate <=> 3-Hydroxy-3-methyl-2-oxobutanoic acid (R05071, EC 1.1.1.86). Catalysed by ketol-acid reductoisomerase: CK3_34720.
(3) 3-Hydroxy-3-methyl-2-oxobutanoic acid => (R)-2,3-Dihydroxy-3-methylbutanoate. (R)-2,3-Dihydroxy-3-methylbutanoate + NADP+ <=> 3-Hydroxy-3-methyl-2-oxobutanoic acid + NADPH + H+ (R04440, EC 1.1.1.86). Catalysed by ketol-acid reductoisomerase: CK3_34720.
* Alternative to steps 2-3: (S)-2-Acetolactate => (R)-2,3-Dihydroxy-3-methylbutanoate. (R)-2,3-Dihydroxy-3-methylbutanoate + NADP+ <=> (S)-2-Acetolactate + NADPH + H+ (R04439, EC 1.1.1.86). Catalysed by ketol-acid reductoisomerase: CK3_34720.
(4) (R)-2,3-Dihydroxy-3-methylbutanoate => 3-Methyl-2-oxobutanoic acid. (R)-2,3-Dihydroxy-3-methylbutanoate <=> 3-Methyl-2-oxobutanoic acid + H2O (R04441, EC 4.2.1.9). Catalysed by dihydroxy-acid dehydratase: CK3_32670, CK3_34710.
(5) 3-Methyl-2-oxobutanoic acid <=> L-Valine. L-Valine + 2-Oxoglutarate <=> 3-Methyl-2-oxobutanoic acid + L-Glutamate (R01214, EC 2.6.1.42). Catalysed by branched-chain amino acid aminotransferase: CK3_18320.
(6) New starting compound: 2-Oxobutanoate => (S)-2-Aceto-2-hydroxybutanoate. Pyruvate + 2-Oxobutanoate <=> (S)-2-Aceto-2-hydroxybutanoate + CO2 (R08648, EC 2.2.1.6). Catalysed by acetolactate synthase I/II/III large subunit: CK3_13760, CK3_34530, CK3_34740; acetolactate synthase I/III small subunit: CK3_34540, CK3_34730.
(7) (S)-2-Aceto-2-hydroxybutanoate <=> (R)-3-Hydroxy-3-methyl-2-oxopentanoate (R05069, EC 1.1.1.86). Catalysed by ketol-acid reductoisomerase: CK3_34720.
(8) (R)-3-Hydroxy-3-methyl-2-oxopentanoate => (R)-2,3-Dihydroxy-3-methylpentanoate. (R)-2,3-Dihydroxy-3-methylpentanoate + NADP+ <=> (R)-3-Hydroxy-3-methyl-2-oxopentanoate + NADPH + H+ (R05068, EC 1.1.1.86). Catalysed by ketol-acid reductoisomerase: CK3_34720.
(9) (R)-2,3-Dihydroxy-3-methylpentanoate => (S)-3-Methyl-2-oxopentanoic acid. (R)-2,3-Dihydroxy-3-methylpentanoate <=> (S)-3-Methyl-2-oxopentanoic acid + H2O (R05070, EC 4.2.1.9). Catalysed by dihydroxy-acid dehydratase: CK3_32670, CK3_34710.
(10) (S)-3-Methyl-2-oxopentanoic acid <=> L-Isoleucine. L-Isoleucine + 2-Oxoglutarate <=> (S)-3-Methyl-2-oxopentanoic acid + L-Glutamate (R02199, EC 2.6.1.42). Catalysed by branched-chain amino acid aminotransferase: CK3_18320.

Reaction sequence 2:
(1) L-Aspartate => 4-Phospho-L-aspartate. ATP + L-Aspartate <=> ADP + 4-Phospho-L-aspartate (R00480, EC 2.7.2.4). Catalysed by aspartate kinase: CK3_04020.
(2) 4-Phospho-L-aspartate => L-Aspartate 4-semialdehyde. L-Aspartate 4-semialdehyde + Orthophosphate + NADP+ <=> 4-Phospho-L-aspartate + NADPH + H+ (R02291, EC 1.2.1.11). Catalysed by aspartate-semialdehyde dehydrogenase: CK3_28090.
(3) L-Aspartate 4-semialdehyde => (2S,4S)-4-Hydroxy-2,3,4,5-tetrahydrodipicolinate. L-Aspartate 4-semialdehyde + Pyruvate <=> (2S,4S)-4-Hydroxy-2,3,4,5-tetrahydrodipicolinate + H2O (R10147, EC 4.3.3.7). Catalysed by 4-hydroxy-tetrahydrodipicolinate synthase: CK3_24270.
(4) (2S,4S)-4-Hydroxy-2,3,4,5-tetrahydrodipicolinate => 2,3,4,5-Tetrahydrodipicolinate. 2,3,4,5-Tetrahydrodipicolinate + NAD+ + H2O <=> (2S,4S)-4-Hydroxy-2,3,4,5-tetrahydrodipicolinate + NADH + H+ (R04198, EC 1.17.1.8). Catalysed by 4-hydroxy-tetrahydrodipicolinate reductase: CK3_24280. Alternatively: 2,3,4,5-Tetrahydrodipicolinate + NADP+ + H2O <=> (2S,4S)-4-Hydroxy-2,3,4,5-tetrahydrodipicolinate + NADPH + H+ (R04199, EC 1.17.1.8). Catalysed by 4-hydroxy-tetrahydrodipicolinate reductase: CK3_24280.
(5) 2,3,4,5-Tetrahydrodipicolinate => LL-2,6-Diaminoheptanedioate. LL-2,6-Diaminoheptanedioate + 2-Oxoglutarate <=> 2,3,4,5-Tetrahydrodipicolinate + L-Glutamate + H2O (R07613, EC 2.6.1.83). Catalysed by LL-diaminopimelate aminotransferase: CK3_27440.
(6) LL-2,6-Diaminoheptanedioate <=> meso-2,6-Diaminoheptanedioate (R02735, EC 5.1.1.7). Catalysed by diaminopimelate epimerase: CK3_04450.
(7) meso-2,6-Diaminoheptanedioate => L-Lysine. meso-2,6-Diaminoheptanedioate <=> L-Lysine + CO2 (R00451, EC 4.1.1.20). Catalysed by diaminopimelate decarboxylase: CK3_01760.

Reaction sequence 3:
(1) Glycerone phosphate <=> D-Glyceraldehyde 3-phosphate. D-Glyceraldehyde 3-phosphate <=> Glycerone phosphate (R01015, EC 5.3.1.1). Catalysed by triosephosphate isomerase (TIM): CK3_33080.
(2) D-Glyceraldehyde 3-phosphate <=> 3-Phospho-D-glyceroyl phosphate. D-Glyceraldehyde 3-phosphate + Orthophosphate + NAD+ <=> 3-Phospho-D-glyceroyl phosphate + NADH + H+ (R01061, EC 1.2.1.12). Catalysed by glyceraldehyde 3-phosphate dehydrogenase (phosphorylating): CK3_33100.
(3) 3-Phospho-D-glyceroyl phosphate <=> 3-Phospho-D-glycerate. ATP + 3-Phospho-D-glycerate <=> ADP + 3-Phospho-D-glyceroyl phosphate (R01512, EC 2.7.2.3). Catalysed by phosphoglycerate kinase: CK3_33090.
(4) 3-Phospho-D-glycerate <=> 2-Phospho-D-glycerate. 2-Phospho-D-glycerate <=> 3-Phospho-D-glycerate (R01518, EC 5.4.2.11, 5.4.2.12). Catalysed by 2,3-bisphosphoglycerate-dependent phosphoglycerate mutase: CK3_03930; 2,3-bisphosphoglycerate-independent phosphoglycerate mutase: CK3_17780.
(5) 2-Phospho-D-glycerate <=> Phosphoenolpyruvate. 2-Phospho-D-glycerate <=> Phosphoenolpyruvate + H2O (R00658, EC 4.2.1.11). Catalysed by enolase 1/2/3: CK3_03250.
(6) Phosphoenolpyruvate => Pyruvate. ATP + Pyruvate <=> ADP + Phosphoenolpyruvate (R00200, EC 2.7.1.40). Catalysed by pyruvate kinase: CK3_01750, CK3_13550.

Reaction sequence 4:
(1) L-Aspartate => 4-Phospho-L-aspartate. Reaction R00480 (CK3_04020), as in step 1 of reaction sequence 2.
(2) 4-Phospho-L-aspartate => L-Aspartate 4-semialdehyde. Reaction R02291 (CK3_28090), as in step 2 of reaction sequence 2.
(3) L-Aspartate 4-semialdehyde => L-Homoserine. L-Homoserine + NAD+ <=> L-Aspartate 4-semialdehyde + NADH + H+ (R01773, EC 1.1.1.3). Catalysed by homoserine dehydrogenase: CK3_13890, CK3_18620. Alternatively: L-Homoserine + NADP+ <=> L-Aspartate 4-semialdehyde + NADPH + H+ (R01775, EC 1.1.1.3). Catalysed by homoserine dehydrogenase: CK3_13890, CK3_18620.
(4) L-Homoserine => O-Phospho-L-homoserine. ATP + L-Homoserine <=> ADP + O-Phospho-L-homoserine (R01771, EC 2.7.1.39). Catalysed by phosphoserine / homoserine phosphotransferase: CK3_30770.
(5) O-Phospho-L-homoserine => L-Threonine. O-Phospho-L-homoserine + H2O <=> L-Threonine + Orthophosphate (R01466, EC 4.2.3.1). Catalysed by threonine synthase: CK3_00670.

Reaction sequence 5:
(1) D-Fructose 6-phosphate + D-Glyceraldehyde 3-phosphate <=> D-Erythrose 4-phosphate + D-Xylulose 5-phosphate (R01067, EC 2.2.1.1). Catalysed by transketolase: CK3_08400.
(2) D-Erythrose 4-phosphate + D-Fructose 6-phosphate <=> Sedoheptulose 7-phosphate + D-Glyceraldehyde 3-phosphate. Sedoheptulose 7-phosphate + D-Glyceraldehyde 3-phosphate <=> D-Erythrose 4-phosphate + D-Fructose 6-phosphate (R08575, EC 2.2.1.2). Catalysed by transaldolase: CK3_31550.
(3) Sedoheptulose 7-phosphate + D-Glyceraldehyde 3-phosphate <=> D-Ribose 5-phosphate + D-Xylulose 5-phosphate (R01641, EC 2.2.1.1). Catalysed by transketolase: CK3_08400.
(4) D-Xylulose 5-phosphate <=> D-Ribulose 5-phosphate. D-Ribulose 5-phosphate <=> D-Xylulose 5-phosphate (R01529, EC 5.1.3.1). Catalysed by ribulose-phosphate 3-epimerase: CK3_28620.
(5) D-Ribulose 5-phosphate <=> D-Ribose 5-phosphate. D-Ribose 5-phosphate <=> D-Ribulose 5-phosphate (R01056, EC 5.3.1.6). Catalysed by ribose 5-phosphate isomerase B: CK3_12280.

Reaction sequence 6:
(1) 3-Phospho-D-glycerate <=> 3-Phosphonooxypyruvate. 3-Phospho-D-glycerate + NAD+ <=> 3-Phosphonooxypyruvate + NADH + H+ (R01513, EC 1.1.1.95). Catalysed by D-3-phosphoglycerate dehydrogenase / 2-oxoglutarate reductase: CK3_17370, CK3_17860, CK3_33780, CK3_34440.
(2) 3-Phosphonooxypyruvate <=> O-Phospho-L-serine. O-Phospho-L-serine + 2-Oxoglutarate <=> 3-Phosphonooxypyruvate + L-Glutamate (R04173, EC 2.6.1.52). Catalysed by phosphoserine aminotransferase: CK3_17380.
(3) O-Phospho-L-serine => L-Serine. O-Phospho-L-serine + H2O <=> L-Serine + Orthophosphate (R00582, EC 3.1.3.3). Catalysed by phosphoserine / homoserine phosphotransferase: CK3_30770.

Reaction sequence 7:
(1) Carbamoyl phosphate + L-Ornithine => L-Citrulline. Carbamoyl phosphate + L-Ornithine <=> Orthophosphate + L-Citrulline (R01398, EC 2.1.3.3). Catalysed by ornithine carbamoyltransferase: CK3_23510.
(2) L-Citrulline + L-Aspartate => N-(L-Arginino)succinate. ATP + L-Citrulline + L-Aspartate <=> AMP + Diphosphate + N-(L-Arginino)succinate (R01954, EC 6.3.4.5). Catalysed by argininosuccinate synthase: CK3_18780.
(3) N-(L-Arginino)succinate => L-Arginine + Fumarate. N-(L-Arginino)succinate <=> Fumarate + L-Arginine (R01086, EC 4.3.2.1). Catalysed by argininosuccinate lyase: CK3_18950.

Reaction sequence 8:
(1) L-Serine => O-Acetyl-L-serine. L-Serine + Acetyl-CoA <=> O-Acetyl-L-serine + CoA (R00586, EC 2.3.1.30). Catalysed by serine O-acetyltransferase: CK3_01000, CK3_16930.
(2) O-Acetyl-L-serine + Hydrogen sulfide => L-Cysteine. O-Acetyl-L-serine + Hydrogen sulfide <=> L-Cysteine + Acetate (R00897, EC 2.5.1.47). Catalysed by cysteine synthase: CK3_18200.

Reaction sequence 9 (genes listed for only part of it):
(1) L-Aspartate => 4-Phospho-L-aspartate. Reaction R00480 (CK3_04020), as in step 1 of reaction sequence 2.
(2) 4-Phospho-L-aspartate => L-Aspartate 4-semialdehyde. Reaction R02291 (CK3_28090), as in step 2 of reaction sequence 2.
(3) L-Aspartate 4-semialdehyde => (2S,4S)-4-Hydroxy-2,3,4,5-tetrahydrodipicolinate. Reaction R10147 (CK3_24270), as in step 3 of reaction sequence 2.
(4) (2S,4S)-4-Hydroxy-2,3,4,5-tetrahydrodipicolinate => 2,3,4,5-Tetrahydrodipicolinate. Reaction R04198 (CK3_24280), as in step 4 of reaction sequence 2. Alternatively: Reaction R04199 (CK3_24280), as in step 4 of reaction sequence 2.
(5) 2,3,4,5-Tetrahydrodipicolinate => N-Succinyl-2-L-amino-6-oxoheptanedioate. Reaction R04365. No gene is listed for this step.
(6) N-Succinyl-2-L-amino-6-oxoheptanedioate => N-Succinyl-LL-2,6-diaminoheptanedioate. N-Succinyl-LL-2,6-diaminoheptanedioate + 2-Oxoglutarate <=> N-Succinyl-2-L-amino-6-oxoheptanedioate + L-Glutamate (R04475, EC 2.6.1.17). Catalysed by acetylornithine/N-succinyldiaminopimelate aminotransferase: CK3_23500.
(7) N-Succinyl-LL-2,6-diaminoheptanedioate => LL-2,6-Diaminoheptanedioate. N-Succinyl-LL-2,6-diaminoheptanedioate + H2O <=> Succinate + LL-2,6-Diaminoheptanedioate (R02734, EC 3.5.1.18). Catalysed by succinyl-diaminopimelate desuccinylase: CK3_17560.
(8) LL-2,6-Diaminoheptanedioate => meso-2,6-Diaminoheptanedioate. Reaction R02735 (CK3_04450), as in step 6 of reaction sequence 2.
(9) meso-2,6-Diaminoheptanedioate => L-Lysine. Reaction R00451 (CK3_01760), as in step 7 of reaction sequence 2.

Reaction sequence 10 (genes listed for only part of it):
(1) L-Aspartate => 4-Phospho-L-aspartate. Reaction R00480 (CK3_04020), as in step 1 of reaction sequence 2.
(2) 4-Phospho-L-aspartate => L-Aspartate 4-semialdehyde. Reaction R02291 (CK3_28090), as in step 2 of reaction sequence 2.
(3) L-Aspartate 4-semialdehyde => L-Homoserine. Reaction R01773 (CK3_13890, CK3_18620), as in step 3 of reaction sequence 4. Alternatively: Reaction R01775 (CK3_13890, CK3_18620), as in step 3 of reaction sequence 4.
(4) L-Homoserine => O-Succinyl-L-homoserine. Succinyl-CoA + L-Homoserine <=> CoA + O-Succinyl-L-homoserine (R01777, EC 2.3.1.46). Catalysed by homoserine O-succinyltransferase/O-acetyltransferase: CK3_16690.
(5) O-Succinyl-L-homoserine => L-Cystathionine. Reaction R03260. No gene is listed for this step.
(6) From the product of step 3: L-Homoserine => O-Phospho-L-homoserine. Reaction R01771 (CK3_30770), as in step 4 of reaction sequence 4.
(7) O-Phospho-L-homoserine => L-Cystathionine. Reaction R13363. No gene is listed for this step.
(8) L-Cystathionine => L-Homocysteine. L-Cystathionine + H2O <=> L-Homocysteine + Ammonia + Pyruvate (R01286, EC 4.4.1.13). Catalysed by cysteine-S-conjugate beta-lyase: CK3_17900, CK3_19310.
(9) L-Homocysteine => L-Methionine. 5-Methyltetrahydrofolate + L-Homocysteine <=> Tetrahydrofolate + L-Methionine (R00946, EC 2.1.1.13). Catalysed by 5-methyltetrahydrofolate--homocysteine methyltransferase: CK3_22670; methionine synthase / methylenetetrahydrofolate reductase (NADH): CK3_01590.

Reaction sequence 11 (genes listed for only part of it):
(1) Phosphoenolpyruvate + D-Erythrose 4-phosphate => 2-Dehydro-3-deoxy-D-arabino-heptonate 7-phosphate. Phosphoenolpyruvate + D-Erythrose 4-phosphate + H2O <=> 2-Dehydro-3-deoxy-D-arabino-heptonate 7-phosphate + Orthophosphate (R01826, EC 2.5.1.54). Catalysed by 3-deoxy-7-phosphoheptulonate synthase: CK3_00170; 3-deoxy-7-phosphoheptulonate synthase: CK3_22560.
(2) 2-Dehydro-3-deoxy-D-arabino-heptonate 7-phosphate => 3-Dehydroquinate. 2-Dehydro-3-deoxy-D-arabino-heptonate 7-phosphate <=> 3-Dehydroquinate + Orthophosphate (R03083, EC 4.2.3.4). Catalysed by shikimate kinase / 3-dehydroquinate synthase: CK3_27680.
(3) 3-Dehydroquinate => 3-Dehydroshikimate. 3-Dehydroquinate <=> 3-Dehydroshikimate + H2O (R03084, EC 4.2.1.10). Catalysed by 3-dehydroquinate dehydratase I: CK3_18400.
(4) 3-Dehydroshikimate => Shikimate. Reaction R02413. No gene is listed for this step.
(5) Shikimate => Shikimate 3-phosphate. ATP + Shikimate <=> ADP + Shikimate 3-phosphate (R02412, EC 2.7.1.71). Catalysed by shikimate kinase: CK3_08450, CK3_09060, CK3_17100; shikimate kinase / 3-dehydroquinate synthase: CK3_27680.
(6) Shikimate 3-phosphate => 5-O-(1-Carboxyvinyl)-3-phosphoshikimate. Phosphoenolpyruvate + Shikimate 3-phosphate <=> Orthophosphate + 5-O-(1-Carboxyvinyl)-3-phosphoshikimate (R03460, EC 2.5.1.19). Catalysed by 3-phosphoshikimate 1-carboxyvinyltransferase: CK3_24890.
(7) 5-O-(1-Carboxyvinyl)-3-phosphoshikimate => Chorismate. 5-O-(1-Carboxyvinyl)-3-phosphoshikimate <=> Chorismate + Orthophosphate (R01714, EC 4.2.3.5). Catalysed by chorismate synthase: CK3_12260.

Reaction sequence 12 (genes listed for only part of it):
(1) L-Glutamate => N-Acetyl-L-glutamate. Reaction R00259. No gene is listed for this step.
(2) N-Acetyl-L-glutamate => N-Acetyl-L-glutamate 5-phosphate. ATP + N-Acetyl-L-glutamate <=> ADP + N-Acetyl-L-glutamate 5-phosphate (R02649, EC 2.7.2.8). Catalysed by acetylglutamate kinase: CK3_23490.
(3) N-Acetyl-L-glutamate 5-phosphate => N-Acetyl-L-glutamate 5-semialdehyde. N-Acetyl-L-glutamate 5-semialdehyde + Orthophosphate + NADP+ <=> N-Acetyl-L-glutamate 5-phosphate + NADPH + H+ (R03443, EC 1.2.1.38). Catalysed by N-acetyl-gamma-glutamyl-phosphate reductase: CK3_23480.
(4) N-Acetyl-L-glutamate 5-semialdehyde => N-Acetylornithine. N-Acetylornithine + 2-Oxoglutarate <=> N-Acetyl-L-glutamate 5-semialdehyde + L-Glutamate (R02283, EC 2.6.1.11). Catalysed by acetylornithine/N-succinyldiaminopimelate aminotransferase: CK3_23500.
(5) N-Acetylornithine + Carbamoyl phosphate => N-Acetyl-L-citrulline. Reaction R07245. No gene is listed for this step.
(6) N-Acetyl-L-citrulline => L-Citrulline. Reaction R09107. No gene is listed for this step.
(7) L-Citrulline + L-Aspartate => N-(L-Arginino)succinate. Reaction R01954 (CK3_18780), as in step 2 of reaction sequence 7.
(8) N-(L-Arginino)succinate => L-Arginine + Fumarate. Reaction R01086 (CK3_18950), as in step 3 of reaction sequence 7.

Reaction sequence 13:
(1) Chorismate <=> Prephenate (R01715, EC 5.4.99.5). Catalysed by chorismate mutase: CK3_13880; chorismate mutase / prephenate dehydratase: CK3_16530.
(2) Prephenate => Phenylpyruvate. Prephenate <=> Phenylpyruvate + H2O + CO2 (R01373, EC 4.2.1.51). Catalysed by chorismate mutase / prephenate dehydratase: CK3_16530.
(3) Phenylpyruvate => L-Phenylalanine. L-Phenylalanine + 2-Oxoglutarate <=> Phenylpyruvate + L-Glutamate (R00694, EC 2.6.1.1, 2.6.1.9). Catalysed by histidinol-phosphate aminotransferase: CK3_11460; aspartate aminotransferase: CK3_23090.

Reaction sequence 14:
(1) Chorismate => Prephenate. Reaction R01715 (CK3_13880, CK3_16530), as in step 1 of reaction sequence 13.
(2) Prephenate => 3-(4-Hydroxyphenyl)pyruvate. Prephenate + NAD+ <=> 3-(4-Hydroxyphenyl)pyruvate + CO2 + NADH + H+ (R01728, EC 1.3.1.12). Catalysed by prephenate dehydrogenase: CK3_24900.
(3) 3-(4-Hydroxyphenyl)pyruvate => L-Tyrosine. L-Tyrosine + 2-Oxoglutarate <=> 3-(4-Hydroxyphenyl)pyruvate + L-Glutamate (R00734, EC 2.6.1.1, 2.6.1.9). Catalysed by histidinol-phosphate aminotransferase: CK3_11460; aspartate aminotransferase: CK3_23090.

Reaction sequence 15 (genes listed for only part of it):
(1) Pyruvate => (R)-2-Methylmalate. Reaction R07399. No gene is listed for this step.
(2) (R)-2-Methylmalate => 2-Methylmaleate. (R)-2-Methylmalate <=> 2-Methylmaleate + H2O (R03896, EC 4.2.1.35). Catalysed by 3-isopropylmalate/(R)-2-methylmalate dehydratase large subunit: CK3_21400, CK3_21420; 3-isopropylmalate/(R)-2-methylmalate dehydratase small subunit: CK3_21430.
(3) 2-Methylmaleate => D-erythro-3-Methylmalate. 2-Methylmaleate + H2O <=> D-erythro-3-Methylmalate (R03898, EC 4.2.1.35). Catalysed by 3-isopropylmalate/(R)-2-methylmalate dehydratase large subunit: CK3_21400, CK3_21420; 3-isopropylmalate/(R)-2-methylmalate dehydratase small subunit: CK3_21430.
(4) D-erythro-3-Methylmalate => 2-Oxobutanoate. 2-Oxobutanoate + CO2 + NADH + H+ <=> D-erythro-3-Methylmalate + NAD+ (R00994, EC 1.1.1.85). Catalysed by 3-isopropylmalate dehydrogenase: CK3_17480.

Reaction sequence 16 (genes listed for only part of it):
(1) L-Methionine => S-Adenosyl-L-methionine. Orthophosphate + Diphosphate + S-Adenosyl-L-methionine <=> ATP + L-Methionine + H2O (R00177, EC 2.5.1.6). Catalysed by S-adenosylmethionine synthetase: CK3_12070.
(2) S-Adenosyl-L-methionine => S-Adenosyl-L-homocysteine. Reaction R10404. No gene is listed for this step.
(3) S-Adenosyl-L-homocysteine => S-Ribosyl-L-homocysteine. S-Adenosyl-L-homocysteine + H2O <=> S-Ribosyl-L-homocysteine + Adenine (R00194, EC 3.2.2.9). Catalysed by adenosylhomocysteine nucleosidase: CK3_08310.
(4) S-Ribosyl-L-homocysteine => L-Homocysteine. S-Ribosyl-L-homocysteine <=> (S)-4,5-Dihydroxypentane-2,3-dione + L-Homocysteine (R01291, EC 4.4.1.21). Catalysed by S-ribosylhomocysteine lyase: CK3_00510.
(5) L-Homocysteine => L-Cystathionine. Reaction R10305. No gene is listed for this step.
(6) L-Cystathionine => L-Cysteine. Reaction R01001. No gene is listed for this step.

Reaction sequence 17 (genes listed for only part of it):
(1) D-Ribulose 5-phosphate + Formaldehyde <=> D-arabino-Hex-3-ulose 6-phosphate. Reaction R05338. No gene is listed for this step.
(2) D-arabino-Hex-3-ulose 6-phosphate <=> D-Fructose 6-phosphate. Reaction R05339. No gene is listed for this step.
(3) D-Fructose 6-phosphate <=> D-Fructose 1,6-bisphosphate. ATP + D-Fructose 6-phosphate <=> ADP + D-Fructose 1,6-bisphosphate (R00756, EC 2.7.1.11). Catalysed by 6-phosphofructokinase 1: CK3_04470; ATP-dependent phosphofructokinase / diphosphate-dependent phosphofructokinase: CK3_21750, CK3_24450, CK3_31600.
(4) D-Fructose 1,6-bisphosphate <=> D-Glyceraldehyde 3-phosphate. D-Fructose 1,6-bisphosphate <=> Glycerone phosphate + D-Glyceraldehyde 3-phosphate (R01068, EC 4.1.2.13). Catalysed by fructose-bisphosphate aldolase, class II: CK3_00680.

Reaction sequence 18 (genes listed for only part of it):
(1) L-Glutamate => L-Glutamyl 5-phosphate. ATP + L-Glutamate <=> ADP + L-Glutamyl 5-phosphate (R00239, EC 2.7.2.11). Catalysed by glutamate 5-kinase: CK3_25230.
(2) L-Glutamyl 5-phosphate => L-Glutamate 5-semialdehyde. Reaction R03313. No gene is listed for this step.
(3) L-Glutamate 5-semialdehyde => (S)-1-Pyrroline-5-carboxylate. L-Glutamate 5-semialdehyde <=> (S)-1-Pyrroline-5-carboxylate + H2O (R03314). Non-enzymatic.
(4) (S)-1-Pyrroline-5-carboxylate => L-Proline. L-Proline + NADP+ <=> (S)-1-Pyrroline-5-carboxylate + NADPH + H+ (R01251, EC 1.5.1.2). Catalysed by pyrroline-5-carboxylate reductase: CK3_01880.

Further reactions:
* L-2-Amino-6-oxoheptanedioate => meso-2,6-Diaminoheptanedioate. meso-2,6-Diaminoheptanedioate + NADP+ + H2O <=> L-2-Amino-6-oxoheptanedioate + Ammonia + NADPH + H+ (R02755, EC 1.4.1.16). Catalysed by diaminopimelate dehydrogenase: CK3_21290.
* L-Threonine => 2-Oxobutanoate. L-Threonine <=> 2-Oxobutanoate + Ammonia (R00996, EC 4.3.1.19). Catalysed by threonine dehydratase: CK3_27540.
* Indoleglycerol phosphate => L-Tryptophan. L-Serine + Indoleglycerol phosphate <=> L-Tryptophan + D-Glyceraldehyde 3-phosphate + H2O (R02722, EC 4.2.1.20). Catalysed by tryptophan synthase alpha chain: CK3_08580; tryptophan synthase beta chain: CK3_08570.
* Isocitrate => 2-Oxoglutarate. Isocitrate + NAD+ <=> 2-Oxoglutarate + CO2 + NADH + H+ (R00709, EC 1.1.1.41). Catalysed by isocitrate dehydrogenase (NAD+): CK3_23360.
* L-Arogenate => L-Phenylalanine. L-Arogenate <=> L-Phenylalanine + H2O + CO2 (R00691, EC 4.2.1.51). Catalysed by chorismate mutase / prephenate dehydratase: CK3_16530.
* D-Ribose 5-phosphate => 5-Phospho-alpha-D-ribose 1-diphosphate. ATP + D-Ribose 5-phosphate <=> AMP + 5-Phospho-alpha-D-ribose 1-diphosphate (R01049, EC 2.7.6.1). Catalysed by ribose-phosphate pyrophosphokinase: CK3_08810, CK3_24930.
* 3-(Imidazol-4-yl)-2-oxopropyl phosphate => L-Histidinol phosphate. L-Histidinol phosphate + 2-Oxoglutarate <=> 3-(Imidazol-4-yl)-2-oxopropyl phosphate + L-Glutamate (R03243, EC 2.6.1.9). Catalysed by histidinol-phosphate aminotransferase: CK3_11460.
* 3-Methyl-2-oxobutanoic acid => alpha-Isopropylmalate. alpha-Isopropylmalate + CoA <=> Acetyl-CoA + 3-Methyl-2-oxobutanoic acid + H2O (R01213, EC 2.3.3.13). Catalysed by 2-isopropylmalate synthase: CK3_03410.
* alpha-Isopropylmalate => (2R,3S)-3-Isopropylmalate. (2R,3S)-3-Isopropylmalate <=> alpha-Isopropylmalate (R10170, EC 4.2.1.33). Catalysed by 3-isopropylmalate/(R)-2-methylmalate dehydratase large subunit: CK3_21400, CK3_21420; 3-isopropylmalate/(R)-2-methylmalate dehydratase small subunit: CK3_21430.
* (2R,3S)-3-Isopropylmalate => 4-Methyl-2-oxopentanoate. (2R,3S)-3-Isopropylmalate + NAD+ <=> 4-Methyl-2-oxopentanoate + CO2 + NADH + H+ (R10052, EC 1.1.1.85). Catalysed by 3-isopropylmalate dehydrogenase: CK3_17480.
* L-Aspartate <=> Oxaloacetate. L-Aspartate + 2-Oxoglutarate <=> Oxaloacetate + L-Glutamate (R00355, EC 2.6.1.1). Catalysed by aspartate aminotransferase: CK3_23090.
* L-Aspartate => L-Asparagine. ATP + L-Aspartate + Ammonia <=> AMP + Diphosphate + L-Asparagine (R00483, EC 6.3.1.1). Catalysed by aspartate--ammonia ligase: CK3_29430.
* L-Glutamate => L-Glutamine. ATP + L-Glutamate + Ammonia <=> ADP + Orthophosphate + L-Glutamine (R00253, EC 6.3.1.2). Catalysed by glutamine synthetase: CK3_00690, CK3_27410.
* L-Glutamine => L-Glutamate. 2 L-Glutamate + NADP+ <=> L-Glutamine + 2-Oxoglutarate + NADPH + H+ (R00114, EC 1.4.1.13). Catalysed by glutamate synthase (NADPH) small chain: CK3_16320.
* L-Threonine <=> Glycine. L-Threonine <=> Glycine + Acetaldehyde (R00751, EC 4.1.2.48). Catalysed by threonine aldolase: CK3_09390.
* L-Serine => Pyruvate. L-Serine <=> Pyruvate + Ammonia (R00220, EC 4.3.1.17, 4.3.1.19). Catalysed by L-serine dehydratase: CK3_19110, CK3_19120; threonine dehydratase: CK3_27540.
* (S)-1-Pyrroline-5-carboxylate => L-Proline. L-Proline + NAD+ <=> (S)-1-Pyrroline-5-carboxylate + NADH + H+ (R01248, EC 1.5.1.2). Catalysed by pyrroline-5-carboxylate reductase: CK3_01880.
* O-Phospho-L-serine => L-Cysteine. O-Phospho-L-serine + Hydrogen sulfide <=> L-Cysteine + Orthophosphate (R07274, EC 2.5.1.47). Catalysed by cysteine synthase: CK3_18200.
* L-Leucine <=> 4-Methyl-2-oxopentanoate. L-Leucine + 2-Oxoglutarate <=> 4-Methyl-2-oxopentanoate + L-Glutamate (R01090, EC 2.6.1.42). Catalysed by branched-chain amino acid aminotransferase: CK3_18320.

This pathway is Biosynthesis of amino acids - Butyrate-producing bacterium SS3/4.
KEGG pathway bprs01230
Class: Pathway map

Modules complete in this genome:
* Lysine biosynthesis, DAP dehydrogenase pathway, aspartate => lysine (M00526)
* Lysine biosynthesis, DAP aminotransferase pathway, aspartate => lysine (M00527)
* Valine/isoleucine biosynthesis, pyruvate => valine / 2-oxobutanoate => isoleucine (M00019)
* Serine biosynthesis, glycerate-3P => serine (M00020)
* Cysteine biosynthesis, serine => cysteine (M00021)
* Glycolysis, core module involving three-carbon compounds (M00002)
* PRPP biosynthesis, ribose-5P => PRPP (M00005)
* Pentose phosphate pathway, non-oxidative phase, fructose-6P => ribose-5P (M00007)
* Threonine biosynthesis, aspartate => homoserine => threonine (M00018)
* Isoleucine biosynthesis, threonine => 2-oxobutanoate => isoleucine (M00570)
* Leucine biosynthesis, 2-oxoisovalerate => 2-oxoisocaproate (M00432)
* Arginine biosynthesis, ornithine => arginine (M00844)
